cis-vaccenate biosynthesis in an organism or community that the file does not name
Subsystem of C_difficile_630 (cumbof/muODE), a genome-scale metabolic model of an organism or community that the file does not name. It holds 71 reactions and 9 genes.

- H+ + NADH + (2E)-Dodecenoyl-[acp] → NAD + Dodecanoyl-ACP in the cytosol. Dodecanoyl-[acyl-carrier protein]:malonyl-CoA C-acyltransferase(decarboxylating, oxoacyl- and enoyl-reducing) (EC 1.3.1.9), encoded by NC_009089_1_1212 or NC_009089_1_2950 or NC_009089_1_815.
- H+ + Dodecanoyl-ACP + Malonyl-acyl-carrierprotein- → CO2 + 3-oxotetradecanoyl-acp + ACP in the cytosol. dodecanoyl-[acyl-carrier-protein]:malonyl-[acyl-carrier-protein] C-acyltransferase (decarboxylating) (EC 2.3.1.180), encoded by NC_009089_1_1211 or NC_009089_1_1214 or NC_009089_1_1216 or NC_009089_1_2950 or NC_009089_1_815.
- NADP + HMA ⇌ H+ + NADPH + 3-oxotetradecanoyl-acp in the cytosol. (3R)-3-Hydroxytetradecanoyl-[acyl-carrier-protein]:NADP+ oxidoreductase (EC 1.1.1.100), encoded by NC_009089_1_1214 or NC_009089_1_2950 or NC_009089_1_815.
- H2O + Dodecanoyl-ACP → H+ + ACP + ddca in the cytosol. Dodecanoyl-[acyl-carrier-protein] hydrolase (EC 3.1.2.21), encoded by NC_009089_1_2194 or NC_009089_1_327.
- (R)-3-Hydroxybutanoyl-[acyl-carrier protein] → H2O + But-2-enoyl-[acyl-carrier protein] in the cytosol. (3R)-3-Hydroxybutanoyl-[acyl-carrier-protein] hydro-lyase (EC 4.2.1.59), encoded by NC_009089_1_138.
- H+ + NADH + But-2-enoyl-[acyl-carrier protein] → NAD + Butyryl-ACP in the cytosol. Butyryl-[acyl-carrier protein]:malonyl-CoA C-acyltransferase(decarboxylating, oxoacyl- and enoyl-reducing) (EC 1.3.1.9), encoded by NC_009089_1_1212 or NC_009089_1_2950 or NC_009089_1_815.
- H+ + Butyryl-ACP + Malonyl-acyl-carrierprotein- → CO2 + 3-Oxohexanoyl-[acp] + ACP in the cytosol. butyryl-[acyl-carrier protein]:malonyl-[acyl-carrier-protein] C-acyltransferase (decarboxylating) (EC 2.3.1.180), encoded by NC_009089_1_1211 or NC_009089_1_1214 or NC_009089_1_1216 or NC_009089_1_2950 or NC_009089_1_815.
- NADP + D-3-Hydroxyhexanoyl-[acp] ⇌ H+ + NADPH + 3-Oxohexanoyl-[acp] in the cytosol. (3R)-3-Hydroxyhexanoyl-[acyl-carrier-protein]:NADP+ oxidoreductase (EC 1.1.1.100), encoded by NC_009089_1_1214 or NC_009089_1_2950 or NC_009089_1_815.
- (R)-3-Hydroxyacyl-[acyl-carrier protein] ⇌ H2O + But-2-enoyl-[acyl-carrier protein] in the cytosol. 3-hydroxyacyl-[acyl-carrier-protein] dehydratase (n-C4:0) (EC 4.2.1.59), encoded by NC_009089_1_138.
- D-3-Hydroxyhexanoyl-[acp] ⇌ H2O + (2E)-Hexenoyl-[acp] in the cytosol. (3R)-3-Hydroxybutanoyl-[acyl-carrier-protein] hydro-lyase (EC 4.2.1.59), encoded by NC_009089_1_1214 or NC_009089_1_138 or NC_009089_1_2950 or NC_009089_1_815.
- H+ + NADH + (2E)-Hexenoyl-[acp] → NAD + Hexanoyl-ACP in the cytosol. Hexanoyl-[acyl-carrier protein]:malonyl-CoA C-acyltransferase(decarboxylating, oxoacyl- and enoyl-reducing) (EC 1.3.1.9), encoded by NC_009089_1_1212 or NC_009089_1_2950 or NC_009089_1_815.
- H+ + Hexanoyl-ACP + Malonyl-acyl-carrierprotein- → CO2 + 3-oxooctanoyl-acp + ACP in the cytosol. hexanoyl-[acyl-carrier protein]:malonyl-[acyl-carrier-protein] C-acyltransferase (decarboxylating) (EC 2.3.1.180), encoded by NC_009089_1_1211 or NC_009089_1_1214 or NC_009089_1_1216 or NC_009089_1_2950 or NC_009089_1_815.
- NADP + (R)-3-Hydroxyoctanoyl-[acyl-carrier protein] ⇌ H+ + NADPH + 3-oxooctanoyl-acp in the cytosol. (3R)-3-Hydroxyoctanoyl-[acyl-carrier-protein]:NADP+ oxidoreductase (EC 1.1.1.100), encoded by NC_009089_1_1214 or NC_009089_1_2950 or NC_009089_1_815.
- R-3-hydroxypalmitoyl-acyl-carrierprotein- ⇌ H2O + (2E)-Hexadecenoyl-[acp] in the cytosol. (3R)-3-Hydroxypalmitoyl-[acyl-carrier-protein] hydro-lyase (EC 4.2.1.59), encoded by NC_009089_1_1214 or NC_009089_1_138 or NC_009089_1_2950 or NC_009089_1_815.
- H+ + NADH + (2E)-Hexadecenoyl-[acp] → NAD + hexadecanoyl-acp in the cytosol. Hexadecanoyl-[acyl-carrier protein]:malonyl-CoA C-acyltransferase(decarboxylating, oxoacyl- and enoyl-reducing) (EC 1.3.1.9), encoded by NC_009089_1_1212 or NC_009089_1_2950 or NC_009089_1_815.
- H+ + NADH + (2E)-Hexadecenoyl-[acp] → NAD + Palmitoyl-ACP in the cytosol. trans hexadecenoyl-[acp] reductase (EC 1.3.1.9), encoded by NC_009089_1_1212.
- (R)-3-Hydroxyoctanoyl-[acyl-carrier protein] → H2O + (2E)-Octenoyl-[acp] in the cytosol. (3R)-3-Hydroxybutanoyl-[acyl-carrier-protein] hydro-lyase (EC 4.2.1.59), encoded by NC_009089_1_1214 or NC_009089_1_138 or NC_009089_1_2950 or NC_009089_1_815.
- H+ + NADH + (2E)-Octenoyl-[acp] → NAD + Octanoyl-ACP in the cytosol. Octanoyl-[acyl-carrier protein]:malonyl-CoA C-acyltransferase(decarboxylating, oxoacyl- and enoyl-reducing) (EC 1.3.1.9), encoded by NC_009089_1_1212 or NC_009089_1_2950 or NC_009089_1_815.
- H+ + Octanoyl-ACP + Malonyl-acyl-carrierprotein- → CO2 + 3-oxodecanoyl-acp + ACP in the cytosol. Octanoyl-[acyl-carrier protein]:malonyl-[acyl-carrier-protein] C-acyltransferase (decarboxylating) (EC 2.3.1.180), encoded by NC_009089_1_1211 or NC_009089_1_1214 or NC_009089_1_1216 or NC_009089_1_2950 or NC_009089_1_815.
- H+ + NADPH + 3-oxodecanoyl-acp → NADP + (R)-3-Hydroxydecanoyl-[acyl-carrier protein] in the cytosol. (3R)-3-Hydroxydecanoyl-[acyl-carrier-protein]:NADP+ oxidoreductase (EC 1.1.1.100), encoded by NC_009089_1_1214 or NC_009089_1_2950 or NC_009089_1_815.
- (R)-3-Hydroxydecanoyl-[acyl-carrier protein] ⇌ H2O + (2E)-Decenoyl-[acp] in the cytosol. (3R)-3-Hydroxybutanoyl-[acyl-carrier-protein] hydro-lyase (EC 4.2.1.59), encoded by NC_009089_1_1214 or NC_009089_1_138 or NC_009089_1_2950 or NC_009089_1_815.
- H+ + NADH + (2E)-Decenoyl-[acp] → NAD + Decanoyl-ACP in the cytosol. Decanoyl-[acyl-carrier protein]:malonyl-CoA C-acyltransferase(decarboxylating, oxoacyl- and enoyl-reducing) (EC 1.3.1.9), encoded by NC_009089_1_1212 or NC_009089_1_2950 or NC_009089_1_815.
- H+ + Decanoyl-ACP + Malonyl-acyl-carrierprotein- → CO2 + 3-oxododecanoyl-acp + ACP in the cytosol. Decanoyl-[acyl-carrier protein]:malonyl-[acyl-carrier-protein] C-acyltransferase (decarboxylating) (EC 2.3.1.180), encoded by NC_009089_1_1211 or NC_009089_1_1214 or NC_009089_1_1216 or NC_009089_1_2950 or NC_009089_1_815.
- NADP + D-3-Hydroxydodecanoyl-[acp] ⇌ H+ + NADPH + 3-oxododecanoyl-acp in the cytosol. (3R)-3-Hydroxydodecanoyl-[acyl-carrier-protein]:NADP+ oxidoreductase (EC 1.1.1.100), encoded by NC_009089_1_1214 or NC_009089_1_2950 or NC_009089_1_815.
- H2O + Decanoyl-ACP → H+ + ACP + Decanoate in the cytosol. fatty-acyl-ACP hydrolase (EC 3.1.2.14), no gene assigned.
- H2O + Octanoyl-ACP → H+ + ACP + octanoate in the cytosol. fatty-acyl-ACP hydrolase (EC 3.1.2.14), no gene assigned.
- HMA ⇌ H2O + (2E)-Tetradecenoyl-[acp] in the cytosol. (3R)-3-Hydroxypalmitoyl-[acyl-carrier-protein] hydro-lyase (EC 4.2.1.59), encoded by NC_009089_1_1214 or NC_009089_1_138 or NC_009089_1_2950 or NC_009089_1_815.
- H+ + NADH + (2E)-Tetradecenoyl-[acp] → NAD + Myristoyl-ACP in the cytosol. Tetradecanoyl-[acyl-carrier protein]:malonyl-CoA C-acyltransferase(decarboxylating, oxoacyl- and enoyl-reducing) (EC 1.3.1.9), encoded by NC_009089_1_1212 or NC_009089_1_2950 or NC_009089_1_815.
- H+ + Myristoyl-ACP + Malonyl-acyl-carrierprotein- → CO2 + 3-oxohexadecanoyl-acp + ACP in the cytosol. Tetradecanoyl-[acyl-carrier protein]:malonyl-[acyl-carrier-protein] C-acyltransferase (decarboxylating) (EC 2.3.1.180), encoded by NC_009089_1_1211 or NC_009089_1_1214 or NC_009089_1_1216 or NC_009089_1_2950 or NC_009089_1_815.
- NADP + R-3-hydroxypalmitoyl-acyl-carrierprotein- ⇌ H+ + NADPH + 3-oxohexadecanoyl-acp in the cytosol. (3R)-3-Hydroxypalmitoyl-[acyl-carrier-protein]:NADP+ oxidoreductase (EC 1.1.1.100), encoded by NC_009089_1_1214 or NC_009089_1_2950 or NC_009089_1_815.
- H2O + Myristoyl-ACP → H+ + ACP + Myristic acid in the cytosol. fatty-acyl-ACP hydrolase (EC 3.1.2.14), no gene assigned.
- NADP + (R)-3-Hydroxybutanoyl-[acyl-carrier protein] ⇌ H+ + NADPH + Acetoacetyl-ACP in the cytosol. (3R)-3-Hydroxybutanoyl-[acyl-carrier protein]:NADP+ oxidoreductase (EC 1.1.1.100), encoded by NC_009089_1_1214 or NC_009089_1_2950 or NC_009089_1_815.
- H+ + Malonyl-acyl-carrierprotein- + Acetyl-ACP → CO2 + Acetoacetyl-ACP + ACP in the cytosol. Acyl-[acyl-carrier-protein]:malonyl-[acyl-carrier-protein] C-acyltransferase (decarboxylating) (EC 2.3.1.180), encoded by NC_009089_1_1211 or NC_009089_1_1214 or NC_009089_1_1216 or NC_009089_1_2950 or NC_009089_1_815.
- H+ + NADPH + 4-methyl-3-oxo-hexanoyl-ACP ⇌ NADP + 4-methyl-3-hydroxy-hexanoyl-ACP in the cytosol. 4-methyl-3-oxo-hexanoyl-ACP:NADP+ oxidoreductase (EC 1.1.1.100), encoded by NC_009089_1_1214.
- H+ + NADPH + 6-methyl-3-oxo-octanoyl-ACP ⇌ NADP + 6-methyl-3-hydroxy-octanoyl-ACP in the cytosol. 6-methyl-3-oxo-octanoyl-ACP:NADP+ oxidoreductase (EC 1.1.1.100), encoded by NC_009089_1_1214.
- H+ + NADPH + 8-methyl-3-oxo-decanoyl-ACP ⇌ NADP + 8-methyl-3-hydroxy-decanoyl-ACP in the cytosol. 8-methyl-3-oxo-decanoyl-ACP:NADP+ oxidoreductase (EC 1.1.1.100), encoded by NC_009089_1_1214.
- H+ + NADPH + 10-methyl-3-oxo-dodecanoyl-ACP ⇌ NADP + 10-methyl-3-hydroxy-dodecanoyl-ACP in the cytosol. 10-methyl-3-oxo-dodecanoyl-ACP:NADP+ oxidoreductase (EC 1.1.1.100), encoded by NC_009089_1_1214.
- H+ + NADPH + 12-methyl-3-oxo-tetra-decanoyl-ACP ⇌ NADP + 12-methyl-3-hydroxy-tetra-decanoyl-ACP in the cytosol. 12-methyl-3-oxo-tetra-decanoyl-ACP:NADP+ oxidoreductase (EC 1.1.1.100), encoded by NC_009089_1_1214.
- H+ + NADPH + 14-methyl-3-oxo-hexa-decanoyl-ACP ⇌ NADP + 14-methyl-3-hydroxy-hexa-decanoyl-ACP in the cytosol. 14-methyl-3-oxo-hexa-decanoyl-ACP:NADP+ oxidoreductase (EC 1.1.1.100), encoded by NC_009089_1_1214.
- H+ + NADPH + 5-methyl-3-oxo-hexanoyl-ACP ⇌ NADP + 5-methyl-3-hydroxy-hexanoyl-ACP in the cytosol. 5-methyl-3-oxo-hexanoyl-ACP:NADP+ oxidoreductase (EC 1.1.1.100), encoded by NC_009089_1_1214.
- H+ + NADPH + 7-methyl-3-oxo-octanoyl-ACP ⇌ NADP + 7-methyl-3-hydroxy-octanoyl-ACP in the cytosol. 7-methyl-3-oxo-octanoyl-ACP:NADP+ oxidoreductase (EC 1.1.1.100), encoded by NC_009089_1_1214.
- H+ + NADPH + 9-methyl-3-oxo-decanoyl-ACP ⇌ NADP + 9-methyl-3-hydroxy-decanoyl-ACP in the cytosol. 9-methyl-3-oxo-decanoyl-ACP:NADP+ oxidoreductase (EC 1.1.1.100), encoded by NC_009089_1_1214.
- H+ + NADPH + 11-methyl-3-oxo-dodecanoyl-ACP ⇌ NADP + 11-methyl-3-hydroxy-dodecanoyl-ACP in the cytosol. 11-methyl-3-oxo-dodecanoyl-ACP:NADP+ oxidoreductase (EC 1.1.1.100), encoded by NC_009089_1_1214.
- H+ + NADPH + 13-methyl-3-oxo-tetra-decanoyl-ACP ⇌ NADP + 13-methyl-3-hydroxy-tetra-decanoyl-ACP in the cytosol. 13-methyl-3-oxo-tetra-decanoyl-ACP:NADP+ oxidoreductase (EC 1.1.1.100), encoded by NC_009089_1_1214.
- H+ + NADPH + 15-methyl-3-oxo-hexa-decanoyl-ACP ⇌ NADP + 15-methyl-3-hydroxy-hexa-decanoyl-ACP in the cytosol. 15-methyl-3-oxo-hexa-decanoyl-ACP:NADP+ oxidoreductase (EC 1.1.1.100), encoded by NC_009089_1_1214.
- H+ + NADPH + 4-methyl-3-oxo-pentanoyl-ACP ⇌ NADP + 4-methyl-3-hydroxy-pentanoyl-ACP in the cytosol. 4-methyl-3-oxo-pentanoyl-ACP:NADP+ oxidoreductase (EC 1.1.1.100), encoded by NC_009089_1_1214.
- H+ + NADPH + 6-methyl-3-oxo-heptanoyl-ACP ⇌ NADP + 6-methyl-3-hydroxy-heptanoyl-ACP in the cytosol. 6-methyl-3-oxo-heptanoyl-ACP:NADP+ oxidoreductase (EC 1.1.1.100), encoded by NC_009089_1_1214.
- H+ + NADPH + 8-methyl-3-oxo-nonanoyl-ACP ⇌ NADP + 8-methyl-3-hydroxy-nonanoyl-ACP in the cytosol. 8-methyl-3-oxo-nonanoyl-ACP:NADP+ oxidoreductase (EC 1.1.1.100), encoded by NC_009089_1_1214.
- H+ + NADPH + 10-methyl-3-oxo-undecanoyl-ACP ⇌ NADP + 10-methyl-3-hydroxy-undecanoyl-ACP in the cytosol. 10-methyl-3-oxo-undecanoyl-ACP:NADP+ oxidoreductase (EC 1.1.1.100), encoded by NC_009089_1_1214.
- H+ + NADPH + 12-methyl-3-oxo-tridecanoyl-ACP ⇌ NADP + 12-methyl-3-hydroxy-tridecanoyl-ACP in the cytosol. 12-methyl-3-oxo-tridecanoyl-ACP:NADP+ oxidoreductase (EC 1.1.1.100), encoded by NC_009089_1_1214.
- H+ + NADPH + 14-methyl-3-oxo-pentadecanoyl-ACP ⇌ NADP + 14-methyl-3-hydroxy-pentadecanoyl-ACP in the cytosol. 14-methyl-3-oxo-pentadecanoyl-ACP:NADP+ oxidoreductase (EC 1.1.1.100), encoded by NC_009089_1_1214.
- H+ + NADPH + 3-Oxooctodecanoyl-ACP ⇌ NADP + 3-Hydroxyoctodecanoyl-ACP in the cytosol. 3-Hydroxyoctodecanoyl-ACP:NADP+ oxidoreductase (EC 1.1.1.100), encoded by NC_009089_1_1214.
- H+ + NADH + trans-2,3-Dehydroacyl-[acyl-carrier protein] → NAD + Acyl-[acyl-carrier protein] in the cytosol. acyl-[acyl-carrier-protein]:NAD+ oxidoreductase (EC 1.3.1.9), encoded by NC_009089_1_1212.
- R-3-hydroxypalmitoyl-acyl-carrierprotein- ⇌ H2O + 2-Hexadecenoyl-[acyl-carrier protein] in the cytosol. (3R)-3-Hydroxypalmitoyl-[acyl-carrier protein] hydro-lyase (EC 4.2.1.59), encoded by NC_009089_1_138.
- H+ + NADH + (2E)-Octadecenoyl-[acp] → NAD + Stearoyl-[acyl-carrier protein] in the cytosol. rxn07579 (EC 1.3.1.9), encoded by NC_009089_1_1212.
- H2O + Stearoyl-[acyl-carrier protein] → H+ + ACP + ocdca in the cytosol. RXN-9548 (EC 3.1.2.14), no gene assigned.
- H+ + NADPH + 3-oxo-cis-dodec-5-enoyl-[acyl-carrier protein] ⇌ NADP + (R)-3-hydroxy-cis-dodec-5-enoyl-[acyl-carrier protein] in the cytosol. 3-oxoacyl-[acyl-carrier-protein] reductase (n-C12:1) (EC 1.1.1.100), encoded by NC_009089_1_1214.
- (R)-3-hydroxy-cis-dodec-5-enoyl-[acyl-carrier protein] → H2O + trans-3-cis-5-dodecenoyl-[acyl-carrier protein] in the cytosol. 3-hydroxyacyl-[acyl-carrier-protein] dehydratase (n-C12:1) (EC 4.2.1.59), encoded by NC_009089_1_138.
- H+ + NADH + trans-3-cis-5-dodecenoyl-[acyl-carrier protein] ⇌ NAD + cis-dodec-5-enoyl-[acyl-carrier protein] in the cytosol. enoyl-[acyl-carrier-protein] reductase (NADH) (n-C12:1) (EC 1.3.1.9), encoded by NC_009089_1_1212.
- H+ + NADPH + 3-oxo-cis-myristol-7-eoyl-[acyl-carrier protein] ⇌ NADP + (R)-3-hydroxy-cis-myristol-7-eoyl-[acyl-carrier protein] in the cytosol. 3-oxoacyl-[acyl-carrier-protein] reductase (n-C14:1) (EC 1.1.1.100), encoded by NC_009089_1_1214.
- (R)-3-hydroxy-cis-myristol-7-eoyl-[acyl-carrier protein] → H2O + trans-3-cis-7-myristoleoyl-[acyl-carrier protein] in the cytosol. 3-hydroxyacyl-[acyl-carrier-protein] dehydratase (n-C14:1) (EC 4.2.1.59), encoded by NC_009089_1_138.
- H+ + NADH + trans-3-cis-7-myristoleoyl-[acyl-carrier protein] ⇌ NAD + Tetradecenoyl-ACP in the cytosol. enoyl-[acyl-carrier-protein] reductase (NADH) (n-C14:1) (EC 1.3.1.9), encoded by NC_009089_1_1212.
- H+ + NADPH + 3-oxo-cis-palm-9-eoyl-[acyl-carrier protein] ⇌ NADP + (R)-3-hydroxy-cis-palm-9-eoyl-[acyl-carrier protein] in the cytosol. 3-oxoacyl-[acyl-carrier-protein] reductase (n-C16:1) (EC 1.1.1.100), encoded by NC_009089_1_1214.
- (R)-3-hydroxy-cis-palm-9-eoyl-[acyl-carrier protein] → H2O + trans-3-cis-9-palmitoleoyl-[acyl-carrier protein] in the cytosol. 3-hydroxyacyl-[acyl-carrier-protein] dehydratase (n-C16:1) (EC 4.2.1.59), encoded by NC_009089_1_138.
- H+ + NADH + trans-3-cis-9-palmitoleoyl-[acyl-carrier protein] ⇌ NAD + Hexadecenoyl-ACP in the cytosol. enoyl-[acyl-carrier-protein] reductase (NADH) (n-C16:1) (EC 1.3.1.9), encoded by NC_009089_1_1212.
- H+ + NADPH + 3-Oxooctadecanoyl-[acyl-carrier protein] ⇌ NADP + R-3-Hydroxyoctadecanoyl-acyl-carrierprotein- in the cytosol. 3-oxoacyl-[acyl-carrier-protein] reductase (n-C18:0) (EC 1.1.1.100), encoded by NC_009089_1_1214.
- R-3-Hydroxyoctadecanoyl-acyl-carrierprotein- → H2O + trans-octadec-2-enoyl-[acyl-carrier protein] in the cytosol. 3-hydroxyacyl-[acyl-carrier-protein] dehydratase (n-C18:0) (EC 4.2.1.59), encoded by NC_009089_1_138.
- H+ + NADPH + 3-oxo-cis-vacc-11-enoyl-[acyl-carrier protein] ⇌ NADP + (R)-3-hydroxy-cis-vacc-11-enoyl-[acyl-carrier protein] in the cytosol. 3-oxoacyl-[acyl-carrier-protein] reductase (n-C18:1) (EC 1.1.1.100), encoded by NC_009089_1_1214.
- (R)-3-hydroxy-cis-vacc-11-enoyl-[acyl-carrier protein] → H2O + trans-3-cis-11-vacceoyl-[acyl-carrier protein] in the cytosol. 3-hydroxyacyl-[acyl-carrier-protein] dehydratase (n-C18:1) (EC 4.2.1.59), encoded by NC_009089_1_138.
- H+ + NADH + trans-3-cis-11-vacceoyl-[acyl-carrier protein] ⇌ NAD + Octadecenoyl-ACP in the cytosol. enoyl-[acyl-carrier-protein] reductase (NADH) (n-C18:1) (EC 1.3.1.9), encoded by NC_009089_1_1212.
- H2O + Octadecanoyl-ACP → H+ + ACP + ocdca in the cytosol. fatty-acyl-ACP hydrolase (EC 3.1.2.14), no gene assigned.